Fatty acid elongation in Haemophilus somnus (strain 129Pt)
Subsystem of Path2Models BMID000000140223, a genome-scale metabolic model of Haemophilus somnus (strain 129Pt). It holds 1 reaction and 3 genes.
The model assigns no subsystems; reactions are grouped by the KEGG pathway of their KEGG reaction, so a group may be only a fragment of its pathway. Arrows are two-way because the pipeline did not curate directions.

reaction | equation | compartment | EC | gene rule | PMID
MNXR1988_i: Palmitoyl-CoA hydrolase | H2O + palmitoyl-CoA <-> H(+) + palmitate + CoA | intracellular | 3.1.2.2, 3.1.2.22 | HS_1268 or HS_0735 or MetaCyc_GJ7V_643_MONOMER | -